Phosphatidylcholine Biosynthesis PC(15:0/14:0) (SMP0014274, PW015145)

Organism: Homo sapiens
Category: Metabolite Pathway / Metabolic

Steps:
1. Ethanolamine + Adenosine triphosphate => Adenosine diphosphate + Hydrogen Ion + O-Phosphoethanolamine; enzyme: Choline kinase alpha (CHKA); EC 2.7.1.82
2. Cytidine triphosphate + O-Phosphoethanolamine => CDP-Ethanolamine + Pyrophosphate; enzyme: Ethanolamine-phosphate cytidylyltransferase (PCYT2); EC 2.7.7.14
3. CDP-Ethanolamine + DG(15:0/14:0/0:0) => Cytidine monophosphate + PE(15:0/14:0); enzyme: Choline/ethanolaminephosphotransferase 1 (CEPT1)
4. PE(15:0/14:0) + S-Adenosylmethionine => S-Adenosylhomocysteine + PE-NMe(15:0/14:0); enzyme: Phosphatidylethanolamine N-methyltransferase (PEMT)
5. PE-NMe(15:0/14:0) + S-Adenosylmethionine => S-Adenosylhomocysteine + PE-NMe2(15:0/14:0); enzyme: Phosphatidylethanolamine N-methyltransferase (PEMT); EC 2.1.1.71
6. PE-NMe2(15:0/14:0) + S-Adenosylmethionine => PC(15:0/14:0) + S-Adenosylhomocysteine; enzyme: Phosphatidylethanolamine N-methyltransferase (PEMT); EC 2.1.1.71
7. Choline + Adenosine triphosphate => Adenosine diphosphate + Phosphorylcholine; enzyme: Choline kinase alpha (CHKA)
8. Cytidine triphosphate + Phosphorylcholine => CDP-Choline + Pyrophosphate; enzyme: Choline-phosphate cytidylyltransferase A (PCYT1A); EC 2.7.7.15
9. CDP-Choline + DG(15:0/14:0/0:0) => Cytidine monophosphate + PC(15:0/14:0) + Hydrogen Ion; enzyme: Choline/ethanolaminephosphotransferase 1 (CEPT1)
10. PS(15:0/14:0) => Carbon dioxide + PE(15:0/14:0); enzyme: Phosphatidylserine decarboxylase proenzyme (PISD)

Proteins:
Phosphatidylethanolamine N-methyltransferase (PEMT, Q9UBM1); Phosphatidylserine decarboxylase proenzyme (PISD, Q9UG56); Ethanolamine-phosphate cytidylyltransferase (PCYT2, Q99447); Choline/ethanolaminephosphotransferase 1 (CEPT1, Q9Y6K0); Choline kinase alpha (CHKA, P35790); Choline-phosphate cytidylyltransferase A (PCYT1A, P49585)

Metabolites:
Adenosine diphosphate; Adenosine triphosphate; CDP-Choline; CDP-Ethanolamine; Carbon dioxide; Choline; Cytidine monophosphate; Cytidine triphosphate; DG(15:0/14:0/0:0); Ethanolamine; Hydrogen Ion; O-Phosphoethanolamine; PC(15:0/14:0); PE(15:0/14:0); PE-NMe(15:0/14:0); PE-NMe2(15:0/14:0); PS(15:0/14:0); Phosphorylcholine; Pyrophosphate; S-Adenosylhomocysteine; S-Adenosylmethionine

Summary:
Phosphatidylcholines (PC) are a class of phospholipids that incorporate a phosphocholine headgroup into a diacylglycerol backbone. They are the most abundant phospholipid in eukaryotic cell membranes and has both structural and signalling roles. In eukaryotes, there exist two phosphatidylcholine biosynthesis pathways: the Kennedy pathway and the methylation pathway. The Kennedy pathway begins with the direct phosphorylation of free choline into phosphocholine followed by conversion into CDP-choline and subsequently phosphatidylcholine. It is the major synthesis route in animals. The methylation pathway involves the 3 successive methylations of phosphatidylethanolamine to form phosphatidylcholine. The first reaction of the Kennedy pathway involves the cytosol-localized enzyme choline/ethanolamine kinase catalyzing the conversion of choline into phosphocholine. Second, choline-phosphate cytidylyltransferase, localized to the endoplasmic reticulum membrane, catalyzes the conversion of phosphocholine to CDP-choline. Last, choline/ethanolaminephosphotransferase catalyzes phosphatidylcholine biosynthesis from CDP-choline. It requires either magnesium or manganese ions as cofactors. A parallel Kennedy pathway forms phosphatidylethanolamine from ethanolamine - the only difference being a different enzyme, ethanolamine-phosphate cytidylyltransferase, catalyzing the second step. Phosphatidylethanolamine is also synthesized from phosphatidylserine in the mitochondrial membrane by phosphatidylserine decarboxylase. Phosphatidylethanolamine funnels into the methylation pathway in which phosphatidylethanolamine N-methyltransferase (PEMT) then catalyzes three sequential N-methylation steps to convert phosphatidylethanolamine to phosphatidylcholine. PEMT uses S-adenosyl-L-methionine as a methyl donor.

References:
PMID 19915674, PMID 22791820, PMID 10893425, PMID 24387990, PMID 24387991, PMID 7918629, PMID 9083101, PMID 14702039